One subsystem of AGORA2 Escherichia coli P0304816 9, a genome-scale metabolic model of Escherichia coli P0304816 9, version 2.01: 14 reactions and 14 genes.

1. Erythrose 4-phosphate dehydrogenase, EC 1.2.1.72
   D-Erythrose 4-phosphate + Water + Nicotinamide adenine dinucleotide <=> 4-Phospho-D-erythronate + 2 proton + Nicotinamide adenine dinucleotide - reduced  (cytosol)
   Genes: 1116185.3.1661.peg

2. Erythronate 4-phosphate (4per) dehydrogenase, EC 1.1.1.290
   4-Phospho-D-erythronate + Nicotinamide adenine dinucleotide <=> proton + Nicotinamide adenine dinucleotide - reduced + 2-Oxo-3-hydroxy-4-phosphobutanoate  (cytosol)
   Genes: 1116185.3.1225_4.peg or 1116185.3.2493_3.peg

3. O-Phospho-4-hydroxy-L-threonine:2-oxoglutarate aminotransferase, EC 2.6.1.52
   L-glutamate + 2-Oxo-3-hydroxy-4-phosphobutanoate <=> 2-Oxoglutarate + O-Phospho-4-hydroxy-L-threonine  (cytosol)
   Genes: 1116185.3.1038.peg

4. 4-Hydroxy-L-threonine synthase, EC 4.2.3.1
   Water + O-Phospho-4-hydroxy-L-threonine => 4-Hydroxy-L-threonine + hydrogenphosphate  (cytosol)
   Genes: ECP03048169_RS24470

5. NAD-dependent threonine 4-phosphate dehydrogenase, EC 1.1.1.262
   Nicotinamide adenine dinucleotide + O-Phospho-4-hydroxy-L-threonine <=> 2-Amino-3-oxo-4-phosphonooxybutyrate + proton + Nicotinamide adenine dinucleotide - reduced  (cytosol)
   Genes: 1116185.3.32_6.peg

6. 4-hydroxythreonine-4-phosphate dehydrogenase, EC 1.1.1.262
   2-Amino-3-oxo-4-phosphonooxybutyrate + proton => 3-Amino-2-oxopropyl phosphate + Carbon dioxide  (cytosol)

7. pyridoxine 5-phosphate synthase, EC 2.6.99.2
   3-Amino-2-oxopropyl phosphate + 1-deoxy-D-xylulose 5-phosphate => 2 Water + proton + Pyridoxine 5-phosphate + hydrogenphosphate  (cytosol)
   Genes: 1116185.3.2720.peg

8. Pyridoxine 5-Phosphate Oxidase, EC 1.4.3.5
   O2 + Pyridoxine 5-phosphate => Hydrogen peroxide + Pyridoxal 5-phosphate  (cytosol)
   Genes: 1116185.3.1812.peg

9. Pyridoxal 5-Phosphate Phosphatase, EC 3.1.3.74
   Water + Pyridoxal 5-phosphate => hydrogenphosphate + Pyridoxal  (cytosol)
   Genes: 1116185.3.891_16.peg

10. Pyridoxal Kinase, EC 2.7.1.35
   ATP + Pyridoxal => ADP + proton + Pyridoxal 5-phosphate  (cytosol)
   Genes: 1116185.3.1810_11.peg or 1116185.3.2575_11.peg

11. pyridoxine 5-phosphate oxidase (anaerboic, EC 1.4.3.5
   Nicotinamide adenine dinucleotide + Pyridoxine 5-phosphate => proton + Nicotinamide adenine dinucleotide - reduced + Pyridoxal 5-phosphate  (cytosol)

12. Pyridoxamine Kinase, EC 2.7.1.35
   ATP + Pyridoxamine => ADP + proton + Pyridoxamine 5-phosphate  (cytosol)
   Genes: ECP03048169_RS13165 or ECP03048169_RS09260

13. Pyridoxamine 5-Phosphate Oxidase, EC 1.4.3.5
   Water + O2 + Pyridoxamine 5-phosphate => Hydrogen peroxide + Ammonium + Pyridoxal 5-phosphate  (cytosol)
   Genes: ECP03048169_RS09270

14. Pyridoxine Kinase, EC 2.7.1.35
   ATP + Pyridoxine => ADP + proton + Pyridoxine 5-phosphate  (cytosol)
   Genes: ECP03048169_RS09260 or ECP03048169_RS13165

Genes: ECP03048169_RS24470, 1116185.3.1661.peg, 1116185.3.1038.peg, 1116185.3.1812.peg, 1116185.3.2720.peg, 1116185.3.1225_4.peg, 1116185.3.2493_3.peg, 1116185.3.32_6.peg, ECP03048169_RS09270, ECP03048169_RS13165, ECP03048169_RS09260, 1116185.3.1810_11.peg, 1116185.3.2575_11.peg, 1116185.3.891_16.peg

Subsystem: Vitamin B6 metabolism